One subsystem of iNF517_standlized (Lactobacillus_reuteri_MM41A_GEM), a genome-scale metabolic model of Lactococcus cremoris subsp. cremoris MG1363: 22 reactions and 11 genes.
The model file names no subsystems; reactions are grouped by the subsystem or pathway that their identifiers have in BiGG, VMH, KEGG or MetaCyc, so a group may be only a fragment of its pathway.

1. 2 hydroxy 3 methylbutanoate dehydrogenase
   3-Methyl-2-oxobutanoate + H+ + NADH ⇌ 2 hydroxy 3 methyl butanoate + NAD+  (cytosol)
   Genes: LLMG_RS05745

2. 2 hydroxy 3 methylpentanoate dehydrogenase
   (S)-3-Methyl-2-oxopentanoate + H+ + NADH ⇌ 2 hydroxy 3 methyl pentanoate + NAD+  (cytosol)
   Genes: LLMG_RS05745

3. L 2 hydroxyisocaproate dehydrogenase
   4-Methyl-2-oxopentanoate + H+ + NADH ⇌ L 2 hydroxyisocaproate + NAD+  (cytosol)
   Genes: LLMG_RS05745

4. 2 methylbutanal dehydrogenase acid forming
   2 methylbutyraldehyde + H2O + NAD+ ⇌ 2 methyl butanoic acid + 2 H+ + NADH  (cytosol)

5. 2 methylbutanoic acid transport H symport
   2 methyl butanoic acid [cytosol] + H+ [cytosol] ⇌ 2 methyl butanoic acid [extracellular space] + H+ [extracellular space]

6. Acetyldiaminopimelate transaminase
   2-Oxoglutarate + H+ + N6 Acetyl LL 2 6 diaminoheptanedioate ⇌ N Acetyl L 2 amino 6 oxopimelate + L-Glutamate  (cytosol)

7. Aspartate transaminase
   4-Hydroxy-L-glutamate + 2-Oxoglutarate ⇌ D 4 Hydroxy 2 oxoglutarate + L-Glutamate  (cytosol)
   Genes: LLMG_RS10105

8. Aspartate transaminase
   2-Oxoglutarate + L-Cysteine + H+ ⇌ L-Glutamate + Mercaptopyruvate  (cytosol)
   Genes: LLMG_RS10105

9. Aspartyl tRNA synthetase
   L-Aspartate + ATP + TRNA(Asp) → AMP + L-Aspartyl-tRNA(Asp) + H+ + Diphosphate  (cytosol)
   Genes: LLMG_RS11115

10. Leucyl tRNA synthetase
   ATP + L-Leucine + TRNA(Leu) → AMP + H+ + L-Leucyl-tRNA(Leu) + Diphosphate  (cytosol)
   Genes: LLMG_RS08750

11. Phenylpyruvate oxidation chemical
   O2 + Phenylpyruvate → Benzaldehyde + H+ + Oxalate  (cytosol)

12. 2 oxobutanoyl coa phosphotransacetylation
   2-Methylbutanoyl-CoA + Phosphate → 2 methylbutanoyl p + CoA  (cytosol)
   Genes: LLMG_RS03945

13. 2 methylbutanoyl p acyl kinase
   2 methylbutanoyl p + ADP → 2 methyl butanoic acid + ATP  (cytosol)
   Genes: LLMG_RS11480 or LLMG_RS11485

14. Isovaleryl coa phosphotransacetylation
   Isovaleryl-CoA + Phosphate → CoA + Isovaleryl phosphate  (cytosol)
   Genes: LLMG_RS03945

15. Isovaleryl p acyl kinase
   ADP + Isovaleryl phosphate → 3 methylbutanoic acid + ATP  (cytosol)
   Genes: LLMG_RS11480 or LLMG_RS11485

16. Isobutyryl phosphotransacetylase
   Isobutyryl-CoA + Phosphate → CoA + Isobutyryl phosphate  (cytosol)
   Genes: LLMG_RS03945

17. Isobutyryl p acyl kinase
   ADP + Isobutyryl phosphate → 2 methylpropanoic acid + ATP  (cytosol)
   Genes: LLMG_RS11480 or LLMG_RS11485

18. 2 methylpropanoic acid transport H symport
   2 methylpropanoic acid [cytosol] + H+ [cytosol] ⇌ 2 methylpropanoic acid [extracellular space] + H+ [extracellular space]

19. Threonyl tRNA synthetase
   ATP + L-Threonine + TRNA(Thr) → AMP + H+ + Diphosphate + L-Threonyl-tRNA(Thr)  (cytosol)
   Genes: LLMG_RS10900

20. Tryptophanyl tRNA synthetase
   ATP + TRNA(Trp) + L-Tryptophan → AMP + H+ + Diphosphate + L-Tryptophanyl-tRNA(Trp)  (cytosol)
   Genes: LLMG_RS00430

21. Tyrosyl tRNA synthetase
   ATP + TRNA(Tyr) + L-Tyrosine → AMP + H+ + Diphosphate + L-Tyrosyl-tRNA(Tyr)  (cytosol)
   Genes: LLMG_RS02055

22. Valyl tRNA synthetase
   ATP + TRNA(Val) + L-Valine → AMP + H+ + Diphosphate + L-Valyl-tRNA(Val)  (cytosol)
   Genes: LLMG_RS12325

Genes: LLMG_RS05745, LLMG_RS11480, LLMG_RS11485, LLMG_RS10105, LLMG_RS11115, LLMG_RS08750, LLMG_RS03945, LLMG_RS10900, LLMG_RS00430, LLMG_RS02055, LLMG_RS12325

Subsystem: Amino Acid Metabolism